pyruvate fermentation to (R)-acetoin I in Diaphorobacter nitroreducens
Subsystem of Diaphorobacter-nitroreducens (paromita98/RECONSTRUCTION-OF-GENOME-SCALE-METABOLIC-MODEL), a genome-scale metabolic model of Diaphorobacter nitroreducens. It holds 8 reactions and 2 genes.

- NAD + (-)-acetoin <-> H+ + NADH + DTYL in the cytosol. (R)-Acetoin:NAD+ oxidoreductase (EC 1.1.1.303), no gene assigned.
- H+ + 2 Pyruvate -> CO2 + ALCTT in the cytosol. pyruvate:pyruvate acetaldehydetransferase (decarboxylating) (EC 2.2.1.6, 4.1.3.18), encoded by NZ_CP016278_1_1603563_1605113 or NZ_CP016278_1_758630_760402.
- ALCTT + TPP <-> Pyruvate + 2-Hydroxyethyl-ThPP in the cytosol. 2-Acetolactate pyruvate-lyase (carboxylating) (EC 2.2.1.6, 4.1.3.18), encoded by NZ_CP016278_1_1603563_1605113 or NZ_CP016278_1_758630_760402.
- H+ + Pyruvate + TPP -> CO2 + 2-Hydroxyethyl-ThPP in the cytosol. pyruvate:thiamin diphosphate acetaldehydetransferase (decarboxylating) (EC 1.2.4.1), encoded by NZ_CP016278_1_1603563_1605113 or NZ_CP016278_1_758630_760402.
- 2-Hydroxyethyl-ThPP + 2-Oxobutyrate <-> TPP + 2-Aceto-2-hydroxybutanoate in the cytosol. (S)-2-Aceto-2-hydroxybutanoate pyruvate-lyase (carboxylating) (EC 2.2.1.6, 4.1.3.18), encoded by NZ_CP016278_1_1603563_1605113 or NZ_CP016278_1_758630_760402.
- TPP + (2S)-2-hydroxy-2-methyl-3-oxobutanoate <-> Pyruvate + 2-Hydroxyethyl-ThPP in the cytosol. (S)-2-Acetolactate pyruvate-lyase (carboxylating) (EC 2.2.1.6, 4.1.3.18), encoded by NZ_CP016278_1_1603563_1605113 or NZ_CP016278_1_758630_760402.
- H+ + Pyruvate + 2-Oxobutyrate -> CO2 + 2-Aceto-2-hydroxybutanoate in the cytosol. pyruvate:2-oxobutanoate acetaldehydetransferase (decarboxylating) (EC 2.2.1.6, 4.1.3.18), encoded by NZ_CP016278_1_1603563_1605113 or NZ_CP016278_1_758630_760402.
- H+ + 2 Pyruvate -> CO2 + (2S)-2-hydroxy-2-methyl-3-oxobutanoate in the cytosol. pyruvate:pyruvate acetaldehydetransferase (decarboxylating) (EC 2.2.1.6, 4.1.3.18), encoded by NZ_CP016278_1_1603563_1605113 or NZ_CP016278_1_758630_760402.